# Phospholipid Biosynthesis CL(16:0/19:0cycw7/19:0cycw7/18:1(9Z)) (SMP0121740, PW123048)

Organism: Pseudomonas aeruginosa
Category: Metabolic
Propagated by homology from PW001413

## Steps
1. Dihydroxyacetone phosphate + Hydrogen Ion + NADPH => NADP + Glycerol 3-phosphate; catalysed by glycerol-3-phosphate dehydrogenase (aerobic); EC 1.1.1.94
2. CDP-DG(19:0cycw7/18:1(9Z)) + Glycerol 3-phosphate => Cytidine monophosphate + Hydrogen Ion + PGP(19:0cycw7/18:1(9Z)); EC 2.7.8.5
3. Water + PGP(19:0cycw7/18:1(9Z)) => PG(19:0cycw7/18:1(9Z)) + Phosphate; catalysed by phosphatidylglycerophosphatase
4. PG(16:0/19:0cycw7) + PG(19:0cycw7/18:1(9Z)) => Glycerol + CL(16:0/19:0cycw7/19:0cycw7/18:1(9Z)); catalysed by cardiolipin synthase (clsA); EC 2.7.8.-
5. acyl-[acp] + Glycerol 3-phosphate => a holo-[acyl-carrier protein] + LPA(16:0/0:0); catalysed by Glycerol-3-phosphate acyltransferase (plsB); EC 2.3.1.15
6. LPA(16:0/0:0) + acyl-[acp] => a holo-[acyl-carrier protein] + PA(16:0/19:0cycw7); EC 2.3.1.51
7. Cytidine triphosphate + Hydrogen Ion + PA(16:0/19:0cycw7) => CDP-DG(16:0/19:0cycw7) + Pyrophosphate
8. L-Serine + CDP-DG(16:0/19:0cycw7) => Cytidine monophosphate + PS(16:0/19:0cycw7) + Hydrogen Ion
9. PS(16:0/19:0cycw7) + Hydrogen Ion => Carbon dioxide + PE(16:0/19:0cycw7); catalysed by Phosphatidylserine decarboxylase proenzyme (psd)
10. PG(19:0cycw7/18:1(9Z)) + PE(16:0/19:0cycw7) => Ethanolamine + CL(16:0/19:0cycw7/19:0cycw7/18:1(9Z))
11. LPA(16:0/0:0) + 11,12-Methyleneoctadecanoyl-CoA => Coenzyme A + PA(16:0/19:0cycw7)
12. Palmityl-CoA + Glycerol 3-phosphate => Coenzyme A + LPA(16:0/0:0); catalysed by Glycerol-3-phosphate acyltransferase (plsB)

## Linked pathways
Glycolysis and Pyruvate Dehydrogenase (SMP0000807) via Dihydroxyacetone phosphate

## Proteins
Cardiolipin synthase A (clsA, B7V5T6); acyl-[acp]; Phosphatidylserine decarboxylase proenzyme (psd, A6VD70); Glycerol-3-phosphate acyltransferase (plsB, B7V2U0)

## Metabolites
11,12-Methyleneoctadecanoyl-CoA; CDP-DG(16:0/19:0cycw7); CDP-DG(19:0cycw7/18:1(9Z)); CL(16:0/19:0cycw7/19:0cycw7/18:1(9Z)); Carbon dioxide; Coenzyme A; Cytidine monophosphate; Cytidine triphosphate; Dihydroxyacetone phosphate; Ethanolamine; Glycerol; Glycerol 3-phosphate; Hydrogen Ion; L-Serine; LPA(16:0/0:0); NADP; NADPH; PA(16:0/19:0cycw7); PE(16:0/19:0cycw7); PG(16:0/19:0cycw7); PG(19:0cycw7/18:1(9Z)); PGP(19:0cycw7/18:1(9Z)); PS(16:0/19:0cycw7); Palmityl-CoA; Phosphate; Pyrophosphate; Water; a holo-[acyl-carrier protein]

## Description
Phospholipids are membrane components in P. aeruginosa. All phospholipids contain sn-glycerol-3-phosphate esterified with fatty acids at the sn-1 and sn-2 positions. The reaction starts from a glycerone phosphate (dihydroxyacetone phosphate) produced in glycolysis. The glycerone phosphate is transformed into an sn-glycerol 3-phosphate (glycerol 3 phosphate) by NADPH-driven glycerol-3-phosphate dehydrogenase. sn-Glycerol 3-phosphate is transformed to a 1-acyl-sn-glycerol 3-phosphate (lysophosphatidic acid). This can be achieved by an sn-glycerol-3-phosphate acyltransferase that interacts either with a long-chain acyl-CoA or with an acyl-[acp]. The 1-acyl-sn-glycerol 3-phosphate is transformed into a 1,2-diacyl-sn-glycerol 3-phosphate (phosphatidic acid) through a 1-acylglycerol-3-phosphate O-acyltransferase. This compound is then converted into a CPD-diacylglycerol through a CTP phosphatidate cytididyltransferase. CPD-diacylglycerol can be transformed either into an L-1-phosphatidylserine or an L-1-phosphatidylglycerol-phosphate through a phosphatidylserine synthase or a phosphatidylglycerophosphate synthase, respectively. The L-1-phosphatidylserine transforms into L-1-phosphatidylethanolamine through a phosphatidylserine decarboxylase. On the other hand, L-1-phosphatidylglycerol-phosphate gets transformed into an L-1-phosphatidyl-glycerol through a phosphatidylglycerophosphatase. These 2 products combine to produce a cardiolipin and an ethanolamine. The L-1 phosphatidyl-glycerol can also interact with cardiolipin synthase resulting in a glycerol and a cardiolipin.